Lactobacillus salivarius strain KLA004 (Tjmoutinho/Lactobacillus): Alanine, aspartate and glutamate metabolism
Organism: Ligilactobacillus salivarius
11 reactions and 15 genes.
The model file names no subsystems; reactions are grouped by the subsystem or pathway that their identifiers have in BiGG, VMH, KEGG or MetaCyc, so a group may be only a fragment of its pathway.

1. Succinate-semialdehyde:NADP+ oxidoreductase (rxn00509_c), EC 1.2.1.16, 1.2.1.79
   H2O + NADP + 4-Oxobutanoate → NADPH + Succinate + 2 H+  (cytosol)
   Genes: 1624__SBML_DOTUSBML_DOT__peg_._1343

2. N-Acetyl-L-aspartate amidohydrolase (rxn00345_c), EC 3.5.1.15
   H2O + N-Acetyl-L-aspartate ⇌ Acetate + L-Aspartate  (cytosol)
   Genes: 1624__SBML_DOTUSBML_DOT__peg_._1035

3. L-Aspartate:ammonia ligase (AMP-forming) (rxn00340_c), EC 6.3.1.1, 6.3.5.4
   ATP + NH3 + L-Aspartate → PPi + AMP + 2 H+ + L-Asparagine  (cytosol)
   Genes: 1624__SBML_DOTUSBML_DOT__peg_._1806

4. L-Asparagine amidohydrolase (rxn00342_c), EC 3.5.1.1, 3.5.1.38
   H2O + L-Asparagine → NH3 + L-Aspartate  (cytosol)
   Genes: 1624__SBML_DOTUSBML_DOT__peg_._1507 or 1624__SBML_DOTUSBML_DOT__peg_._465

5. L-Aspartate:2-oxoglutarate aminotransferase (rxn00260_c), EC 2.6.1.1
   2-Oxoglutarate + L-Aspartate ⇌ L-Glutamate + Oxaloacetate  (cytosol)
   Genes: 1624__SBML_DOTUSBML_DOT__peg_._120 or 1624__SBML_DOTUSBML_DOT__peg_._1705 or 1624__SBML_DOTUSBML_DOT__peg_._242

6. L-Glutamate:ammonia ligase (ADP-forming) (rxn00187_c), EC 6.3.1.2
   ATP + NH3 + L-Glutamate → ADP + Phosphate + L-Glutamine + H+  (cytosol)
   Genes: 1624__SBML_DOTUSBML_DOT__peg_._110

7. L-Glutamate:NADP+ oxidoreductase (deaminating) (rxn00184_c), EC 1.4.1.3, 1.4.1.4
   H2O + NADP + L-Glutamate ⇌ NADPH + NH3 + 2-Oxoglutarate + H+  (cytosol)
   Genes: 1624__SBML_DOTUSBML_DOT__peg_._1342

8. L-Citrulline:L-aspartate ligase (AMP-forming) (rxn01434_c), EC 6.3.4.5
   ATP + L-Aspartate + Citrulline ⇌ PPi + AMP + 2 H+ + L-Argininosuccinate  (cytosol)
   Genes: 1624__SBML_DOTUSBML_DOT__peg_._125 or 1624__SBML_DOTUSBML_DOT__peg_._1769

9. 2-(Nomega-L-arginino)succinate arginine-lyase (fumarate-forming) (rxn00802_c), EC 4.3.2.1
   L-Argininosuccinate ⇌ L-Arginine + Fumarate  (cytosol)
   Genes: 1624__SBML_DOTUSBML_DOT__peg_._124 or 1624__SBML_DOTUSBML_DOT__peg_._1768

10. Succinate-semialdehyde:NAD+ oxidoreductase (rxn00508_c), EC 1.2.1.16, 1.2.1.24
   H2O + NAD + 4-Oxobutanoate → NADH + Succinate + 2 H+  (cytosol)
   Genes: 1624__SBML_DOTUSBML_DOT__peg_._1343

11. Carbon-dioxide:ammonia ligase (ADP-forming,carbamate-phosphorylating) (rxn00113_c), EC 6.3.4.16, 6.3.4.16-
   H2O + 2 ATP + CO2 + NH3 ⇌ 2 ADP + Phosphate + 3 H+ + Carbamoylphosphate  (cytosol)
   Genes: 1624__SBML_DOTUSBML_DOT__peg_._1754